One subsystem of Path2Models BMID000000140973, a genome-scale metabolic model of Allochromatium vinosum (strain ATCC 17899 / DSM 180 / NBRC 103801 / D): 27 reactions and 53 genes.
The model assigns no subsystems; reactions are grouped by the KEGG pathway of their KEGG reaction, so a group may be only a fragment of its pathway. Arrows are two-way because the pipeline did not curate directions.

- H(+) + phosphate + L-selenocysteinyl-tRNA(Sec) <=> selenophosphate + L-seryl-tRNA(Sec) in the intracellular. selenophosphate:L-seryl-tRNASec selenium transferase (EC 2.9.1.1), encoded by Alvin_1391 or MetaCyc_GCJK_1410_MONOMER.
- H(+) + ATP + L-serine + tRNA(Sec) <=> diphosphate(3-) + AMP + L-seryl-tRNA(Sec) in the intracellular. L-serine:tRNASec ligase (AMP-forming) (EC 6.1.1.11), encoded by Alvin_1616 or MetaCyc_GCJK_1641_MONOMER.
- ATP + L-glutamate + tRNA(Glu) <=> diphosphate(3-) + AMP + L-glutamyl-tRNA(Glu) in the intracellular. L-glutamate:tRNA(Glu) ligase (AMP-forming) (EC 6.1.1.17, 6.1.1.24), encoded by Alvin_0444 or MetaCyc_GCJK_454_MONOMER.
- H2O + ATP + L-glutamine zwitterion + L-glutamyl-tRNA(Glu) <=> 2 H(+) + ADP + L-glutamate + Gln-tRNA(Gln) + phosphate in the intracellular. Glu-tRNA(Gln):L-glutamine amido-ligase(ADP-forming) (EC 6.3.5.7), encoded by Alvin_2789 or Alvin_2856 or Alvin_2857 or MetaCyc_GCJK_2852_MONOMER or MetaCyc_GCJK_2921_MONOMER.
- H(+) + diphosphate(3-) + AMP + Gln-tRNA(Gln) <=> ATP + L-glutamine zwitterion + tRNA(Gln) in the intracellular. L-Glutamine:tRNA(Gln) ligase (AMP-forming) (EC 6.1.1.18), encoded by Alvin_0457 or MetaCyc_GCJK_467_MONOMER or MetaCyc_GCJK_2330_MONOMER.
- H2O + ATP + L-glutamine zwitterion + L-aspartyl-tRNA(Asn) <=> 2 H(+) + ADP + L-glutamate + Asn-tRNA(Asn) + phosphate in the intracellular. Asp-tRNA(Asn):L-glutamine amido-ligase (ADP-forming) (EC 6.3.5.6), encoded by Alvin_2789 or Alvin_2856 or Alvin_2857 or MetaCyc_GCJK_2852_MONOMER or MetaCyc_GCJK_2921_MONOMER.
- H(+) + diphosphate(3-) + AMP + Asn-tRNA(Asn) <=> L-asparagine zwitterion + ATP + tRNA(Asn) in the intracellular. L-Asparagine:tRNA(Asn) ligase (AMP-forming) (EC 6.1.1.22), no gene assigned.
- ATP + L-aspartate(1-) + tRNA(Asn) <=> diphosphate(3-) + AMP + L-aspartyl-tRNA(Asn) in the intracellular. L-Aspartate:tRNAAsp ligase (AMP-forming) (EC 6.1.1.-, 6.1.1.23), no gene assigned.
- ATP + L-aspartate(1-) + tRNA(Asp) <=> diphosphate(3-) + AMP + L-aspartyl-tRNA(Asn) in the intracellular. L-Aspartate:tRNA(Asp) ligase (AMP-forming) (EC 6.1.1.12, 6.1.1.23), encoded by Alvin_0720 or MetaCyc_GCJK_731_MONOMER.
- H(+) + diphosphate(3-) + AMP + L-isoleucyl-tRNA(Ile) <=> L-isoleucine zwitterion + ATP + tRNA(Ile) in the intracellular. L-Isoleucine:tRNA(Ile) ligase (AMP-forming) (EC 6.1.1.5), encoded by Alvin_1977 or MetaCyc_GCJK_2014_MONOMER.
- H(+) + diphosphate(3-) + AMP + L-histidyl-tRNA(His) <=> L-histidine zwitterion + ATP + tRNA(His) in the intracellular. L-Histidine:tRNA(His) ligase (AMP-forming) (EC 6.1.1.21), encoded by Alvin_1276 or MetaCyc_GCJK_1247_MONOMER or MetaCyc_GCJK_1294_MONOMER.
- H(+) + diphosphate(3-) + AMP + L-phenylalanyl-tRNA(Phe) <=> ATP + tRNA(Phe) + L-phenylalanine in the intracellular. L-Phenylalanine:tRNA(Ala) ligase (AMP-forming) (EC 6.1.1.20), encoded by Alvin_0984 or Alvin_0985 or MetaCyc_GCJK_1000_MONOMER or MetaCyc_GCJK_999_MONOMER.
- 2 H(+) + diphosphate(3-) + AMP + Arg-tRNA(Arg) <=> ATP + L-argininium(1+) + tRNA(Arg) in the intracellular. L-Arginine:tRNA(Arg) ligase (AMP-forming) (EC 6.1.1.19), encoded by Alvin_3114 or MetaCyc_GCJK_3179_MONOMER.
- H(+) + ATP + L-cysteine zwitterion + tRNA(Cys) <=> diphosphate(3-) + AMP + L-cysteinyl-tRNA(Cys) in the intracellular. L-Cysteine:tRNA(Cys) ligase (AMP-forming) (EC 6.1.1.16), encoded by Alvin_0438 or MetaCyc_GCJK_448_MONOMER.
- H(+) + diphosphate(3-) + AMP + glycyl-tRNA(Gly) <=> glycine + ATP + tRNA(Gly) in the intracellular. glycine:tRNA(Gly) ligase (AMP-forming) (EC 6.1.1.14), encoded by Alvin_3002 or Alvin_3003 or MetaCyc_GCJK_3067_MONOMER or MetaCyc_GCJK_3068_MONOMER.
- H(+) + diphosphate(3-) + AMP + L-seryl-tRNA(Ser) <=> ATP + L-serine + tRNA(Ser) in the intracellular. L-Serine:tRNA(Ser) ligase (AMP-forming) (EC 6.1.1.11), encoded by Alvin_1616 or MetaCyc_GCJK_1641_MONOMER.
- H(+) + diphosphate(3-) + AMP + Met-tRNA(Met) <=> ATP + L-methionine zwitterion + tRNA(Met) in the intracellular. L-Methionine:tRNAMet ligase (AMP-forming) (EC 6.1.1.10), encoded by Alvin_1201 or MetaCyc_GCJK_1219_MONOMER.
- H(+) + diphosphate(3-) + AMP + L-valyl-tRNA(Val) <=> L-valine zwitterion + ATP + tRNA(Val) in the intracellular. L-Valine:tRNAVal ligase (AMP-forming) (EC 6.1.1.9), encoded by Alvin_2106 or MetaCyc_GCJK_2149_MONOMER.
- H(+) + diphosphate(3-) + AMP + Ala-tRNA(Ala) <=> ATP + L-alanine zwitterion + tRNA(Ala) in the intracellular. L-Alanine:tRNA(Ala) ligase (AMP-forming) (EC 6.1.1.7), encoded by Alvin_1100 or MetaCyc_GCJK_1116_MONOMER.
- H(+) + ATP + L-lysinium(1+) + MNXM95609 <=> diphosphate(3-) + AMP + L-lysyl-tRNA(Lys) in the intracellular. L-Lysine:tRNALys ligase (AMP-forming) (EC 6.1.1.6), encoded by Alvin_1283 or Alvin_1753 or MetaCyc_GCJK_1301_MONOMER.
- H(+) + diphosphate(3-) + AMP + Leu-tRNA(Leu) <=> L-leucine zwitterion + ATP + tRNA(Leu) in the intracellular. L-Leucine:tRNA(Leu) ligase (AMP-forming) (EC 6.1.1.4), encoded by Alvin_0917 or MetaCyc_GCJK_931_MONOMER.
- H(+) + diphosphate(3-) + AMP + L-threonyl-tRNA(Thr) <=> L-threonine zwitterion + ATP + tRNA(Thr) in the intracellular. L-Threonine:tRNA(Thr) ligase (AMP-forming) (EC 6.1.1.3), encoded by Alvin_0980 or MetaCyc_GCJK_995_MONOMER.
- H(+) + diphosphate(3-) + AMP + L-tryptophyl-tRNA(Trp) <=> ATP + tRNA(Trp) + L-tryptophan zwitterion in the intracellular. L-Tryptophan -tRNA(Trp) ligase (AMP-forming) (EC 6.1.1.2), encoded by Alvin_2193 or MetaCyc_GCJK_2238_MONOMER.
- H(+) + diphosphate(3-) + AMP + L-tyrosyl-tRNA(Tyr) <=> ATP + L-tyrosine zwitterion + tRNA(Tyr) in the intracellular. L-Tyrosine:tRNA(Tyr) ligase (AMP-forming) (EC 6.1.1.1), encoded by Alvin_0112 or MetaCyc_GCJK_112_MONOMER.
- H(+) + diphosphate(3-) + AMP + L-prolyl-tRNA(Pro) <=> L-proline + ATP + tRNA(Pro) in the intracellular. L-proline:tRNA(Pro) ligase (AMP-forming) (EC 6.1.1.15), encoded by Alvin_1217 or MetaCyc_GCJK_1235_MONOMER.
- H(+) + ATP + tRNA(Gln) + L-glutamate <=> diphosphate(3-) + AMP + L-glutamyl-tRNA(Glu) in the intracellular. L-Glutamate:tRNA(Gln) ligase (AMP-forming) (EC 6.1.1.24), encoded by MetaCyc_GCJK_454_MONOMER.
- (6S)-5,6,7,8-tetrahydrofolate + N-formylmethionyl-tRNA(fMet) <=> 10-formyltetrahydrofolate(2-) + Met-tRNA(Met) in the intracellular. 10-Formyltetrahydrofolate:L-methionyl-tRNA N-formyltransferase (EC 2.1.2.9), encoded by Alvin_2074.

Genes: Alvin_1391, MetaCyc_GCJK_1410_MONOMER, Alvin_2074, Alvin_0444, MetaCyc_GCJK_454_MONOMER, Alvin_1977, MetaCyc_GCJK_2014_MONOMER, Alvin_1276, MetaCyc_GCJK_1247_MONOMER, MetaCyc_GCJK_1294_MONOMER, Alvin_0984, Alvin_0985, MetaCyc_GCJK_1000_MONOMER, MetaCyc_GCJK_999_MONOMER, Alvin_3114, MetaCyc_GCJK_3179_MONOMER, Alvin_0457, MetaCyc_GCJK_467_MONOMER, MetaCyc_GCJK_2330_MONOMER, Alvin_0438, MetaCyc_GCJK_448_MONOMER, Alvin_3002, Alvin_3003, MetaCyc_GCJK_3067_MONOMER, MetaCyc_GCJK_3068_MONOMER, Alvin_0720, MetaCyc_GCJK_731_MONOMER, Alvin_1616, MetaCyc_GCJK_1641_MONOMER, Alvin_1201, MetaCyc_GCJK_1219_MONOMER, Alvin_2106, MetaCyc_GCJK_2149_MONOMER, Alvin_1100, MetaCyc_GCJK_1116_MONOMER, Alvin_1283, Alvin_1753, MetaCyc_GCJK_1301_MONOMER, Alvin_0917, MetaCyc_GCJK_931_MONOMER, Alvin_0980, MetaCyc_GCJK_995_MONOMER, Alvin_2193, MetaCyc_GCJK_2238_MONOMER, Alvin_0112, MetaCyc_GCJK_112_MONOMER, Alvin_1217, MetaCyc_GCJK_1235_MONOMER, Alvin_2789, Alvin_2856, Alvin_2857, MetaCyc_GCJK_2852_MONOMER, MetaCyc_GCJK_2921_MONOMER

Subsystem: Aminoacyl-tRNA biosynthesis